# Cardiolipin Biosynthesis CL(10:0/16:0/18:0/26:0) (SMP0004435, PW005233)

Organism: Saccharomyces cerevisiae
Category: Metabolic

## Description
The biosynthesis of cardiolipin (CL) begins in the endoplasmic reticulum. Glycerone phosphate interacts with an NADPH resulting in the release of NADP and glycerol 3-phosphate. Glycerol 3-phosphate reacts with glycerol-3-phosphate O-acyltransferase resulting in the release of 1-acyl-sn-glycerol 3-phosphate (lysophosphatidic acid or LysoPA). The resulting compound reacts with an acyl-CoA via lysophosphatidate acyltransferase, resulting in the release of a phosphatidic acid (PA or 1,2-diacyl-sn-glycerol 3-phosphate). Phosphatidic acid is transported to the mitochondrial outer membrane. Once in, it gets transported into the mitochondrial inner membrane. The phosphatidic acid reacts with cytidine triphosphate through a phosphatidate cytidyltransferase resulting in the release of a CDP-diacylglycerol (CDP-DG). The resulting compound reacts with a glycerol 3-phosphate through a CDP-diacylglycerol-glycerol-3-phosphate 3-phosphatidyltransferase resulting in the release of cytidine monophosphate and phosphatidylglycerophosphate (PGP). PGP reacts with phosphatidylglycerophosphatase GEP4 resulting in the release of phosphatidylglycerol (PG). PG reacts with a CDP-DG through a cardiolipin synthase resulting in the release of CL and cytidine monophosphate. Cardiolipin remodelling begins with the removal of an acyl chain to form 1-monolysocardiolipin (1-MLCL) via the lipase Cld1p. This is followed by the enzyme Taz1p transferring an acyl chain from a phospholipid (e.g. phosphatidylcholine) to reform cardiolipin.

## Reactions and transport
1. Hydrogen Ion + Glycerone phosphate + NADPH => NADP + Glycerol 3-phosphate
2. (2E)-Hexadecenoyl-CoA + Glycerol 3-phosphate => Coenzyme A + 1-palmitoylglycerol 3-phosphate; catalysed by Glycerol-3-phosphate O-acyltransferase (GPT2, SCT1)
3. Palmityl-CoA + 1-palmitoylglycerol 3-phosphate => Coenzyme A + PA(10:0/16:0); catalysed by oleoyl-CoA: lysophosphatidate acyltransferase (LOA1, ALE1, TGL4, SLC1, TGL5)
4. Transport: PA(10:0/16:0) [Mitochondrial Outer Membrane] => PA(10:0/16:0) [Inner Membrane]; transporter: Ups1/Mdm35p heterodimer (UPS1, MDM35)
5. Transport: PA(10:0/16:0) [Endoplasmic Reticulum] => PA(10:0/16:0) [Mitochondrial Outer Membrane]; transporter: ERMES COMPLEX (MMM1, MDM12, MDM10, MDM34)
6. PA(10:0/16:0) + Cytidine triphosphate + Hydrogen Ion => CDP-DG(10:0/16:0) + Pyrophosphate; catalysed by Phosphatidate cytidylyltransferase (CDS1, TAM41); EC 2.7.7.41
7. CDP-DG(10:0/16:0) + Glycerol 3-phosphate => Cytidine monophosphate + PGP(16:0/16:0) + Hydrogen Ion; catalysed by CDP-diacylglycerol--glycerol-3-phosphate 3-phosphatidyltransferase (PGS1); EC 2.7.8.5
8. Water + PGP(16:0/16:0) => PG(16:0/16:0) + Phosphate; catalysed by Phosphatidylglycerophosphatase GEP4, mitochondrial (GEP4); EC 3.1.3.27
9. PG(16:0/16:0) + CDP-DG(18:0/26:0) => Cytidine monophosphate + CL(10:0/16:0/18:0/26:0) + Hydrogen Ion; catalysed by Cardiolipin synthase (CMP-forming) (CRD1); EC 2.7.8.41
10. CL(10:0/16:0/18:0/26:0) => CL(10:0/16:0/18:0/26:0) (the change is not specified)
11. CL(10:0/16:0/18:0/26:0) => 1-MLCL(0:0/10:0/16:0/18:0); catalysed by lipase Cldp1 (CENPK1137D_3078)
12. 1-MLCL(0:0/10:0/16:0/18:0) => 2-MLCL(10:0/16:0/18:0/0:0)
13. 2-MLCL(10:0/16:0/18:0/0:0) => 2-MLCL(10:0/16:0/18:0/0:0) (the change is not specified)
14. 2-MLCL(10:0/16:0/18:0/0:0) => CL(10:0/16:0/18:0/26:0); catalysed by transacylase Taz1p (CENPK1137D_1833)

## Proteins
Glycerol-3-phosphate O-acyltransferase 2 (GPT2, P36148); Glycerol-3-phosphate O-acyltransferase 1 (SCT1, P32784); acyl-CoA:lyso-phospholipid acyltransferase (ALE1, Q08548); Probable 1-acyl-sn-glycerol-3-phosphate acyltransferase (SLC1, P33333); Lipase 4 (TGL4, P36165); Lysophosphatidic acid:oleoyl-CoA acyltransferase 1 (LOA1, Q06508); Lipase 5 (TGL5, Q12043); CDP-diacylglycerol--glycerol-3-phosphate 3-phosphatidyltransferase (PGS1, P25578); Phosphatidate cytidylyltransferase, mitochondrial (TAM41, P53230); Phosphatidylglycerophosphatase GEP4, mitochondrial (GEP4, P38812); Protein UPS1, mitochondrial (UPS1, Q05776); Mitochondrial distribution and morphology protein 34 (MDM34, P53083); Phosphatidate cytidylyltransferase (CDS1, P38221); Mitochondrial distribution and morphology protein 35 (MDM35, O60200); Maintenance of mitochondrial morphology protein 1 (MMM1, P41800); Mitochondrial distribution and morphology protein 10 (MDM10, P18409); Mitochondrial distribution and morphology protein 12 (MDM12, Q92328); Cardiolipin synthase (CMP-forming) (CRD1, Q07560); lipase Cldp1 (CENPK1137D_3078, N1P9W4); transacylase Taz1p (CENPK1137D_1833, N1NWI7)

## Metabolites
(2E)-Hexadecenoyl-CoA; 1-MLCL(0:0/10:0/16:0/18:0); 1-palmitoylglycerol 3-phosphate; 2-MLCL(10:0/16:0/18:0/0:0); CDP-DG(10:0/16:0); CDP-DG(18:0/26:0); CL(10:0/16:0/18:0/26:0); Coenzyme A; Cytidine monophosphate; Cytidine triphosphate; Glycerol 3-phosphate; Glycerone phosphate; Hydrogen Ion; NADP; NADPH; PA(10:0/16:0); PG(16:0/16:0); PGP(16:0/16:0); Palmityl-CoA; Phosphate; Pyrophosphate; Water